SRR9206312.asm1 (Gibbons-Lab/2021_microbiome_course_data): Redox Metabolism
Organism: an organism or community that the file does not name
7 reactions and 7 genes.
The model file names no subsystems; reactions are grouped by the subsystem or pathway that their identifiers have in BiGG, VMH, KEGG or MetaCyc, so a group may be only a fragment of its pathway.

1. Aldehyde dehydrogenase  formaldehyde  NAD, EC 1.2.1.46
   Formaldehyde + H2O + NAD+ → Formate + 2 H+ + NADH  (cytosol)
   Genes: k141_109_116 or k141_79_4

2. CYTBD2
   2 H+ [cytosol] + Menaquinol 8 [cytosol] + 0.5 O2 [cytosol] → H2O [cytosol] + 2 H+ [extracellular space] + Menaquinone 8 [cytosol]
   Genes: k141_58_64

3. MYCTR
   2 Mycothiol (reduced) + NADP+ ⇌ H+ + Mycothiol (oxidized - dimer) + NADPH  (cytosol)
   Genes: k141_91_39

4. MYCTR2
   Oxidized glutathione + 2 Mycothiol (reduced) → 2 Reduced glutathione + Mycothiol (oxidized - dimer)  (cytosol)
   Genes: k141_91_39

5. Nitronate Monooxygenase
   Ethanolamine + Reduced FMN + O2 → Acetaldehyde + FMN C17H19N4O9P + Nitrite + 6 H+  (cytosol)
   Genes: k141_103_5 or k141_91_26

6. CMCBTFL
   Carboxymycobactin T (R=8 carbon, final carbon is carboxyl group) [cytosol] + Iron (Fe3+) [extracellular space] → Iron(III) chelated carboxymycobactin T (R=8 carbon, final carbon is carboxyl group) [cytosol]
   Genes: k141_19_23

7. CMCBTFU
   Iron(III) chelated carboxymycobactin T (R=8 carbon, final carbon is carboxyl group) → Carboxymycobactin T (R=8 carbon, final carbon is carboxyl group) + Iron (Fe3+) + H+  (cytosol)
   Genes: k141_19_23